2702.438 (emmamglass/bacterialvaginosis_interactions): Glycine, serine and threonine metabolism
Organism: Gardnerella vaginalis
11 reactions and 11 genes.
The model file names no subsystems; reactions are grouped by the subsystem or pathway that their identifiers have in BiGG, VMH, KEGG or MetaCyc, so a group may be only a fragment of its pathway.
Identifiers like gvg:HMPREF0421_20507 are KEGG genes, often of other species, which seem to stand in for this genome's matching genes.

reaction | equation | compartment | EC | gene rule | PMID
rxn38153_c: ATP:L-homoserine O-phosphotransferase | L-Homoserine + ATP → O-Phospho-L-homoserine + ADP + H+ | cytosol | 2.7.1.39 | gvg:HMPREF0421_20507 or gvh:HMPREF9231_1240 | -
rxn31088_c: O-Phospho-L-homoserine phospho-lyase (adding water) | H2O + O-Phospho-L-homoserine → L-Threonine + Phosphate | cytosol | 4.2.3.1, 4.2.99.2 | gvg:HMPREF0421_20865 | -
rxn27724_c: Aspartate Kinase | ATP + L-Aspartate ⇌ 4-Phospho-L-aspartate + ADP | cytosol | 2.7.2.4 | gvg:HMPREF0421_20042 or blo:BL0493 | -
rxn33374_c: Aspartate-Semialdehyde Dehydrogenase | NADPH + H+ + 4-Phospho-L-aspartate ⇌ NADP + Phosphate + L-Aspartate4-semialdehyde | cytosol | 1.2.1.11 | gvg:HMPREF0421_20040 or kci:CKCE_0405 | -
rxn27933_c: Homoserine Dehydrogenase | NAD + L-Homoserine ⇌ L-Aspartate4-semialdehyde + NADH + H+ | cytosol | 1.1.1.3 | gvg:HMPREF0421_20315 | -
rxn27932_c: Homoserine Dehydrogenase | NADP + L-Homoserine ⇌ NADPH + H+ + L-Aspartate4-semialdehyde | cytosol | 1.1.1.3 | gvg:HMPREF0421_20315 | -
rxn01142_c: Creatine amidinohydrolase | Creatine + H2O → Urea + Sarcosine | cytosol | 3.5.3.3 | bph:Bphy_6284 | -
rxn30983_c: L-O-Phosphoserine phosphohydrolase | phosphoserine + H2O → Phosphate + L-Serine | cytosol | 3.1.3.3 | gvg:HMPREF0421_20795 | -
rxn32961_c: L-Serine Ammonia-Lyase | L-Serine → NH3 + Pyruvate | cytosol | 4.2.1.13, 4.3.1.17, 4.3.1.19 | gvg:HMPREF0421_20456 | -
rxn01964_c: L-Serine Hydro-Lyase [Adding 1-C-(Indol-3-Yl)Glycerol 3-Phosphate; L-Tryptophan And Glyceraldehyde-3-Phosphate-Forming] | L-Serine + Indoleglycerol phosphate ⇌ L-Tryptophan + H2O + Glyceraldehyde3-phosphate | cytosol | 4.2.1.20 | - | -
rxn19870_c: Threonine Aldolase | L-Serine + Tetrahydrofolate ⇌ H2O + Glycine + 5-10-Methylenetetrahydrofolate | cytosol | 2.1.2.1 | - | -